Propanoate metabolism - Bacillus subtilis QB928
KEGG pathway bsq00640
Organism: Bacillus subtilis QB928 (Prokaryotes > Bacteria > Bacilli > Bacillus)
Projected from a reference pathway through KEGG orthologs, so not all of it need apply to this organism.
Class: Metabolism > Carbohydrate metabolism

## Reactions
  Propanoyl-CoA <=> Propenoyl-CoA. Electron-transferring flavoprotein + Propanoyl-CoA <=> Reduced electron-transferring flavoprotein + Propenoyl-CoA (R04432, EC 1.3.8.1). Catalysed by butyryl-CoA dehydrogenase: acdA (B657_37170).
  3-Oxopropanoate => Acetyl-CoA. 3-Oxopropanoate + CoA + NAD+ <=> Acetyl-CoA + CO2 + NADH + H+ (R00705, EC 1.2.1.18, 1.2.1.27). Catalysed by malonate-semialdehyde dehydrogenase (acetylating) / methylmalonate-semialdehyde dehydrogenase: mmsA (B657_39760).
  3-Oxopropanoate => Acetyl-CoA. 3-Oxopropanoate + CoA + NADP+ <=> Acetyl-CoA + CO2 + NADPH + H+ (R00706, EC 1.2.1.18). Catalysed by malonate-semialdehyde dehydrogenase (acetylating) / methylmalonate-semialdehyde dehydrogenase: mmsA.
  Propanoyl-CoA => (S)-Methylmalonyl-CoA. ATP + Propanoyl-CoA + HCO3- <=> ADP + Orthophosphate + (S)-Methylmalonyl-CoA (R01859, EC 6.4.1.3). Catalysed by propionyl-CoA carboxylase beta subunit: yqjD (B657_23920).
  (S)-Methylmalonyl-CoA <=> (R)-Methylmalonyl-CoA. (R)-Methylmalonyl-CoA <=> (S)-Methylmalonyl-CoA (R02765, EC 5.1.99.1). Catalysed by methylmalonyl-CoA/ethylmalonyl-CoA epimerase: yqjC (B657_23930).
  Oxaloacetate + Propanoyl-CoA <=> 2-Methylcitrate. 2-Methylcitrate + CoA <=> Propanoyl-CoA + Oxaloacetate + H2O (R00931, EC 2.3.3.5). Catalysed by 2-methylcitrate synthase: citZ (B657_29140).
  2-Methylcitrate => (Z)-But-2-ene-1,2,3-tricarboxylate. 2-Methylcitrate <=> (Z)-But-2-ene-1,2,3-tricarboxylate + H2O (R04424, EC 4.2.1.79). Catalysed by 2-methylcitrate dehydratase: prpD (B657_24130).
  (Z)-But-2-ene-1,2,3-tricarboxylate <=> (2S,3R)-3-Hydroxybutane-1,2,3-tricarboxylate. (2S,3R)-3-Hydroxybutane-1,2,3-tricarboxylate <=> (Z)-But-2-ene-1,2,3-tricarboxylate + H2O (R04425, EC 4.2.1.99). Catalysed by aconitate hydratase A / 2-methylisocitrate dehydratase: citB (B657_18000).
  (2S,3R)-3-Hydroxybutane-1,2,3-tricarboxylate <=> Succinate. (2S,3R)-3-Hydroxybutane-1,2,3-tricarboxylate <=> Pyruvate + Succinate (R00409, EC 4.1.3.30). Catalysed by methylisocitrate lyase: prpB (B657_24120).
  Propanoyl-CoA <=> Propionyladenylate. Propionyladenylate + CoA <=> AMP + Propanoyl-CoA (R00926, EC 6.2.1.1). Catalysed by acetyl-CoA synthetase: ytcI (B657_29560), acsA (B657_29680).
  Propionyladenylate <=> Propanoate. ATP + Propanoate <=> Diphosphate + Propionyladenylate (R01354, EC 6.2.1.1). Catalysed by acetyl-CoA synthetase: ytcI, acsA.
  Propanoyl phosphate <=> Propanoyl-CoA. Propanoyl-CoA + Orthophosphate <=> Propanoyl phosphate + CoA (R00921, EC 2.3.1.8). Catalysed by phosphate acetyltransferase: pta (B657_37660).
  Thiamin diphosphate + 2-Oxobutanoate => 2-(alpha-Hydroxypropyl)thiamine diphosphate. 2-Oxobutanoate + Thiamin diphosphate <=> 2-(alpha-Hydroxypropyl)thiamine diphosphate + CO2 (R10996, EC 1.2.4.4). Catalysed by 2-oxoisovalerate dehydrogenase E1 component subunit alpha: bkdAA (B657_24050); 2-oxoisovalerate dehydrogenase E1 component subunit beta: bkdAB (B657_24040).
  2-(alpha-Hydroxypropyl)thiamine diphosphate + Enzyme N6-(lipoyl)lysine <=> Enzyme N6-(S-propyldihydrolipoyl)lysine + Thiamin diphosphate (R10997, EC 1.2.4.4). Catalysed by 2-oxoisovalerate dehydrogenase E1 component subunit alpha: bkdAA; 2-oxoisovalerate dehydrogenase E1 component subunit beta: bkdAB.
  Enzyme N6-(S-propyldihydrolipoyl)lysine => Enzyme N6-(dihydrolipoyl)lysine + Propanoyl-CoA. Propanoyl-CoA + Enzyme N6-(dihydrolipoyl)lysine <=> CoA + Enzyme N6-(S-propyldihydrolipoyl)lysine (R10998, EC 2.3.1.168). Catalysed by 2-oxoisovalerate dehydrogenase E2 component (dihydrolipoyl transacylase): bkdB (B657_24030).
  Enzyme N6-(dihydrolipoyl)lysine => Enzyme N6-(lipoyl)lysine. Enzyme N6-(dihydrolipoyl)lysine + NAD+ <=> Enzyme N6-(lipoyl)lysine + NADH + H+ (R07618, EC 1.8.1.4). Catalysed by dihydrolipoyl dehydrogenase: acoL (B657_08090), pdhD (B657_14610), lpdV (B657_24060).
  Propanoate <=> Propanoyl phosphate. ATP + Propanoate <=> ADP + Propanoyl phosphate (R01353, EC 2.7.2.1). Catalysed by acetate kinase: ackA (B657_29470).
  Propenoyl-CoA => Propanoyl-CoA. Propanoyl-CoA + NADP+ <=> Propenoyl-CoA + NADPH + H+ (R00919, EC 1.3.1.-). Catalysed by acrylyl-CoA reductase (NADPH): yhfP (B657_10320).
  beta-Alanine <=> 3-Oxopropanoate. beta-Alanine + 2-Oxoglutarate <=> 3-Oxopropanoate + L-Glutamate (R00908, EC 2.6.1.19). Catalysed by 4-aminobutyrate aminotransferase / (S)-3-amino-2-methylpropionate transaminase / 5-aminovalerate transaminase: gabT (B657_03900).
  Acetyl-CoA => Malonyl-CoA. ATP + Acetyl-CoA + HCO3- <=> ADP + Orthophosphate + Malonyl-CoA (R00742, EC 6.4.1.2). Catalysed by acetyl-CoA carboxylase, biotin carboxylase subunit: yngHA (B657_18240), accC (B657_24340); acetyl-CoA carboxylase carboxyl transferase subunit alpha: accA (B657_29200); acetyl-CoA carboxylase carboxyl transferase subunit beta: accD (B657_29210); acetyl-CoA carboxylase biotin carboxyl carrier protein: yngHB (B657_18239), accB (B657_24350).
  (S)-Methylmalonate semialdehyde => Propanoyl-CoA. (S)-Methylmalonate semialdehyde + CoA + NAD+ <=> Propanoyl-CoA + CO2 + NADH + H+ (R00935, EC 1.2.1.27). Catalysed by malonate-semialdehyde dehydrogenase (acetylating) / methylmalonate-semialdehyde dehydrogenase: mmsA.
  Succinate <=> Succinyl-CoA. ATP + Succinate + CoA <=> ADP + Orthophosphate + Succinyl-CoA (R00405, EC 6.2.1.5). Catalysed by succinyl-CoA synthetase alpha subunit: sucD (B657_16100); succinyl-CoA synthetase beta subunit: sucC (B657_16090).
  2-Hydroxybutanoic acid <=> 2-Oxobutanoate. 2-Hydroxybutanoic acid + NAD+ <=> 2-Oxobutanoate + NADH + H+ (R01000, EC 1.1.1.27). Catalysed by L-lactate dehydrogenase: ldh (B657_03050).
  Glycerone phosphate => Methylglyoxal. Glycerone phosphate <=> Methylglyoxal + Orthophosphate (R01016, EC 4.2.3.3). Catalysed by methylglyoxal synthase: mgsA (B657_22480).
  (S)-Lactaldehyde <=> Methylglyoxal. (S)-Lactaldehyde + NADP+ <=> Methylglyoxal + NADPH + H+ (R02260, EC 1.1.1.283). Catalysed by methylglyoxal/glyoxal reductase: ytbE (B657_29050), yvgN (B657_33400).

## Compounds on the reference map, across all species
Acetyl-CoA; Succinate; Thiamin diphosphate; Malonyl-CoA; Succinyl-CoA; beta-Alanine; Propanoyl-CoA; 2-Oxobutanoate; Glycerone phosphate; Propanoate; (S)-Lactate; 3-Oxopropanoate; (S)-Lactaldehyde; Propanal; Acrylic acid; Methylglyoxal; Propane-1,2-diol; (S)-Methylmalonyl-CoA; Propynoate; Lactoyl-CoA; Propenoyl-CoA; 3-Hydroxypropanoate; (R)-Methylmalonyl-CoA; Methylmalonate; 2-Methylcitrate; beta-Alanyl-CoA; Propanoyl phosphate; (Z)-But-2-ene-1,2,3-tricarboxylate; (2S,3R)-3-Hydroxybutane-1,2,3-tricarboxylate; Hydroxyacetone; 3-Hydroxypropionyl-CoA; Propane-1-ol; Propionyladenylate; 2-Hydroxybutanoic acid; 3-Oxopropionyl-CoA; (S)-Methylmalonate semialdehyde; Enzyme N6-(lipoyl)lysine; Enzyme N6-(dihydrolipoyl)lysine; 2-(alpha-Hydroxypropyl)thiamine diphosphate; Enzyme N6-(S-propyldihydrolipoyl)lysine; 2-Methyl-trans-aconitate

## Modules complete in this genome
  Methylcitrate cycle (M00982)

## Related pathways
  Glycolysis / Gluconeogenesis; Citrate cycle (TCA cycle); Glycine, serine and threonine metabolism; Cysteine and methionine metabolism; Valine, leucine and isoleucine degradation; beta-Alanine metabolism; Pyruvate metabolism; C5-Branched dibasic acid metabolism; Pantothenate and CoA biosynthesis
